Histidine metabolism in Ligilactobacillus murinus DSM 20452 = NBRC 14221
Subsystem of Lactobacillus murinus DSM 20452 = NBRC 14221 (Tjmoutinho/Lactobacillus), a genome-scale metabolic model of Ligilactobacillus murinus DSM 20452 = NBRC 14221. It holds 4 reactions and 4 genes.
The model file names no subsystems; reactions are grouped by the subsystem or pathway that their identifiers have in BiGG, VMH, KEGG or MetaCyc, so a group may be only a fragment of its pathway.

1. N-Formyl-L-aspartate amidohydrolase, EC 3.5.1.15, 3.5.1.8
   H2O + N-Formyl-L-aspartate <=> L-Aspartate + Formate  (cytosol)
   Genes: 1423772_._4_._peg_._529

2. N-Formimino-L-glutamate formiminohydrolase, EC 3.5.3.8
   L-Glutamate + Formamide => H2O + N-Formimino-L-glutamate  (cytosol)
   Genes: 1423772_._4_._peg_._1303

3. 5-Formiminotetrahydrofolate:L-glutamate N-formiminotransferase, EC 2.1.2.5
   L-Glutamate + 5-Formiminotetrahydrofolate <=> Tetrahydrofolate + N-Formimino-L-glutamate  (cytosol)
   Genes: 1423772_._4_._peg_._25

4. D-erythro-1-(Imidazol-4-yl)glycerol 3-phosphate hydro-lyase, EC 4.2.1.19
   D-erythro-imidazol-glycerol-phosphate => H2O + imidazole acetol-phosphate  (cytosol)
   Genes: 1423772_._4_._peg_._1498